One subsystem of 1283.980 (emmamglass/Bacterial_Pathogens_GENRE_Database), a genome-scale metabolic model of Staphylococcus haemolyticus: 4 reactions and 4 genes.
The model file names no subsystems; reactions are grouped by the subsystem or pathway that their identifiers have in BiGG, VMH, KEGG or MetaCyc, so a group may be only a fragment of its pathway.
The model names genes by KEGG entries, such as pjd:Pjdr2_3277. These are probably homologs, not this organism's own genes.

1. acetyl-CoA:2,4-diamino-6-nitrotoluene N-acetyltransferase, EC 2.3.1.5
   2,4-Diamino-6-nitrotoluene + Acetyl-CoA => 4-Acetamido-2-amino-6-nitrotoluene + CoA  (cytosol)
   Genes: pjd:Pjdr2_3277

2. rxn07804, EC 1.-.-.-
   Trinitrotoluene + 2 NADPH + 2 H+ <=> 4-Hydroxylamino-2,6-dinitrotoluene + H2O + 2 NADP  (cytosol)
   Genes: sbj:CF168_16410 or cmr:Cycma_4004 or bbay:A4V04_05350

3. rxn07807, EC 1.-.-.-
   2 NADH + 2 H+ + Trinitrotoluene <=> H2O + 2 NAD + 4-Hydroxylamino-2,6-dinitrotoluene  (cytosol)
   Genes: sbj:CF168_16410 or cmr:Cycma_4004 or bbay:A4V04_05350

4. rxn07832, EC 1.-.-.-
   2 NADH + 2 H+ + Trinitrotoluene <=> 2-Hydroxylamino-4,6-dinitrotoluene + H2O + 2 NAD  (cytosol)
   Genes: sbj:CF168_16410 or cmr:Cycma_4004 or bbay:A4V04_05350

Genes: pjd:Pjdr2_3277, sbj:CF168_16410, cmr:Cycma_4004, bbay:A4V04_05350

Subsystem: Nitrotoluene degradation